Cardiolipin Biosynthesis CL(10:0/14:0/18:0/24:0) (SMP0177525, PW179217)

Organism: Homo sapiens
Category: Metabolite Pathway / Metabolic

Description
Cardiolipin (CL) is an important component of the inner mitochondrial membrane where it constitutes about 20% of the total lipid composition. It is essential for the optimal function of numerous enzymes that are involved in mitochondrial energy metabolism (Wikipedia). Cardiolipin biosynthesis occurs mainly in the mitochondria, but there also exists an alternative synthesis route for CDP-diacylglycerol that takes place in the endoplasmic reticulum. This second route may supplement this pathway. All membrane-localized enzymes are coloured dark green in the image. First, dihydroxyacetone phosphate (or glycerone phosphate) from glycolysis is used by the cytosolic enzyme glycerol-3-phosphate dehydrogenase [NAD(+)] to synthesize sn-glycerol 3-phosphate. Second, the mitochondrial outer membrane enzyme glycerol-3-phosphate acyltransferase esterifies an acyl-group to the sn-1 position of sn-glycerol 3-phosphate to form 1-acyl-sn-glycerol 3-phosphate (lysophosphatidic acid or LPA). Third, the enzyme 1-acyl-sn-glycerol-3-phosphate acyltransferase converts LPA into phosphatidic acid (PA or 1,2-diacyl-sn-glycerol 3-phosphate) by esterifying an acyl-group to the sn-2 position of the glycerol backbone. PA is then transferred to the inner mitochondrial membrane to continue cardiolipin synthesis. Fourth, magnesium-dependent phosphatidate cytidylyltransferase catalyzes the conversion of PA into CDP-diacylglycerol. Fifth, CDP-diacylglycerol--glycerol-3-phosphate 3-phosphatidyltransferase synthesizes phosphatidylglycerophosphate (PGP). Sixth, phosphatidylglycerophosphatase and protein-tyrosine phosphatase dephosphorylates PGP to form phosphatidylglycerol (PG). Last, cardiolipin synthase catalyzes the synthesis of cardiolipin by transferring a phosphatidyl group from a second CDP-diacylglycerol to PG. It requires a divalent metal cation cofactor.

Proteins
Glycerol-3-phosphate dehydrogenase [NAD(+)], cytoplasmic (GPD1, P21695); 1-Acyl-sn-glycerol-3-phosphate acyltransferase epsilon (AGPAT5, Q9NUQ2); Phosphatidate cytidylyltransferase 2 (CDS2, O95674); CDP-diacylglycerol--glycerol-3-phosphate 3-phosphatidyltransferase, mitochondrial (PGS1, Q32NB8); Phosphatidylglycerophosphatase and protein-tyrosine phosphatase 1 (PTPMT1, Q8WUK0); Cardiolipin synthase (CRLS1, Q9UJA2); Glycerol-3-phosphate acyltransferase

Genes in the diagram
GPAM

Metabolites
CDP-DG(10:0/14:0); CDP-DG(18:0/24:0); CL(10:0/14:0/18:0/24:0); Coenzyme A; Cytidine monophosphate; Cytidine triphosphate; Decanoyl-CoA; Dihydroxyacetone phosphate; Glycerol 3-phosphate; Hydrogen Ion; LysoPA(10:0/0:0); NAD; NADH; PA(10:0/14:0); PG(16:0/16:0); PGP(10:0/14:0); Phosphate; Pyrophosphate; Tetradecanoyl-CoA ; Water

Reactions among these elements
1. Dihydroxyacetone phosphate + NADH => Glycerol 3-phosphate + NAD; catalyst: Glycerol-3-phosphate dehydrogenase [NAD(+)], cytoplasmic (GPD1)
2. Decanoyl-CoA + Glycerol 3-phosphate => Coenzyme A + LysoPA(10:0/0:0); catalyst: Glycerol-3-phosphate acyltransferase (GPAM), glycerol-3-phosphate acyltransferase
3. LysoPA(10:0/0:0) + Tetradecanoyl-CoA  => Coenzyme A + PA(10:0/14:0); catalyst: 1-Acyl-sn-glycerol-3-phosphate acyltransferase epsilon

References
PMID 16678169, PMID 21173190, PMID 22409430, PMID 16460752, PMID 24549054, PMID 7772607, PMID 14702039, PMID 17974005